One subsystem of Model Exported from COBRA Toolbox (hongzhonglu/yeast_GEM_multi_omics_analysis), a genome-scale metabolic model of Saccharomyces cerevisiae S288C: 20 reactions and 12 genes.

1. adenosylmethionine decarboxylase
   H+ + S-adenosyl-L-methionine => CO2 + S-adenosylmethioninamine  (cytoplasm)
   Genes: SPE2 [YOL052C]

2. spermidine synthase
   putrescine + S-adenosylmethioninamine => 5'-S-methyl-5'-thioadenosine + H+ + spermidine  (cytoplasm)
   Genes: SPE3 [YPR069C]

3. deoxyhypusine synthase, cytosolic/mitochondrial
   H2O + spermidine + ubiquinone-6 => 4-aminobutanal + trimethylenediamine + ubiquinol-6  (cytoplasm)
   Genes: DYS1 [YHR068W]

4. spermine synthase
   S-adenosylmethioninamine + spermidine => 5'-S-methyl-5'-thioadenosine + H+ + spermine  (cytoplasm)
   Genes: SPE4 [YLR146C]

5. poylamine oxidase
   H2O + oxygen + spermine => 3-aminopropanal + hydrogen peroxide + spermidine  (cytoplasm)
   Genes: FMS1 [YMR020W]

6. spermidine acetyltransferase
   acetyl-CoA + spermidine => CoA + H+ + N(1)-acetylspermidine  (cytoplasm)

7. diamine transaminase
   acetyl-CoA + spermine => CoA + H+ + N(1)-acetylspermine  (cytoplasm)
   Genes: PAA1 [YDR071C]

8. L-erythro-4-hydroxyglutamate:2-oxoglutarate aminotransferase
   2-oxoglutarate + erythro-4-hydroxy-L-glutamic acid => 4-hydroxy-2-oxoglutarate + L-glutamate  (cytoplasm)
   Genes: AAT2 [YLR027C]

9. glutamate 5-kinase
   ATP + L-glutamate => ADP + L-gamma-glutamyl phosphate  (cytoplasm)
   Genes: PRO1 [YDR300C]

10. glutamate-5-semialdehyde dehydrogenase
   H+ + L-gamma-glutamyl phosphate + NADPH => L-glutamic 5-semialdehyde + NADP(+) + phosphate  (cytoplasm)
   Genes: PRO2 [YOR323C]

11. L-glutamate 5-semialdehyde dehydratase
   L-glutamic 5-semialdehyde <=> 1-pyrroline-5-carboxylate + H+ + H2O  (cytoplasm)

12. pyrroline-5-carboxylate reductase
   1-pyrroline-5-carboxylate + 2 H+ + NADPH => L-proline + NADP(+)  (cytoplasm)
   Genes: PRO3 [YER023W]

13. L-erythro-4-hydroxyglutamate:2-oxoglutarate aminotransferase
   2-oxoglutarate + erythro-4-hydroxy-L-glutamic acid => 4-hydroxy-2-oxoglutarate + L-glutamate  (cytoplasm)
   Genes: AAT1 [YKL106W]

14. L-erythro-4-hydroxyglutamate:2-oxoglutarate aminotransferase
   2-oxoglutarate + erythro-4-hydroxy-L-glutamic acid => 4-hydroxy-2-oxoglutarate + L-glutamate  (cytoplasm)
   Genes: AAT2 [YLR027C]

15. ornithine transaminase
   2-oxoglutarate + ornithine => L-glutamate + L-glutamic 5-semialdehyde  (cytoplasm)
   Genes: CAR2 [YLR438W]

16. L-1-pyrroline-3-hydroxy-5-carboxylate spontaneous conversion to L-4-hydroxyglutamate semialdehyde
   1-pyrroline-3-hydroxy-5-carboxylic acid + H+ + H2O => L-4-hydroxyglutamic semialdehyde  (cytoplasm)

17. R07420
   N-phosphocreatine => phosphate + creatinine  (cytoplasm)

18. ATP:L-arginine Nomega-phosphotransferase
   ADP + H+ + N(omega)-phospho-L-arginine <=> ATP + L-arginine  (cytoplasm)

19. L-hydroxyproline reductase (NADP)
   1-pyrroline-3-hydroxy-5-carboxylic acid + 2 H+ + NADPH => NADP(+) + trans-4-hydroxy-L-proline  (cytoplasm)
   Genes: PRO3 [YER023W]

20. trans-4-hydroxy-L-proline dehydrogenase
   NAD + trans-4-hydroxy-L-proline <=> 1-pyrroline-3-hydroxy-5-carboxylic acid + 2 H+ + NADH  (cytoplasm)
   Genes: PRO3 [YER023W]
   Note: New rxns from databases curation (PR #304)

Subsystem: Arginine and proline metabolism